Purine catabolism in Cutibacterium acnes HL044PA1
Subsystem of AGORA2 Cutibacterium acnes HL044PA1, a genome-scale metabolic model of Cutibacterium acnes HL044PA1, version 2.01. It holds 12 reactions and 9 genes.

1. 5aizc decarboxylase (5AIZCDC), EC 4.1.1.21
   5-amino-1-(5-phospho-D-ribosyl)imidazole-4-carboxylate + H+ => 5-amino-1-(5-phospho-D-ribosyl)imidazole + CO2  (cytosol)
   Genes: (HMPREF9607_RS12210 and HMPREF9607_RS12215) or HMPREF9607_RS12215 or HMPREF9607_RS12210

2. Adenosine Deaminase (ADA), EC 3.5.4.4
   Adenosine + H2O + H+ => Inosine + Ammonium  (cytosol)
   Genes: HMPREF9607_RS05360

3. Purine-Nucleoside Phosphorylase (Inosine) (PUNP5), EC 2.4.2.1, 2.4.2.15
   Inosine + phosphate <=> Hypoxanthine + alpha-D-Ribose 1-phosphate  (cytosol)
   Genes: HMPREF9607_RS12335

4. Purine-Nucleoside Phosphorylase (Deoxyinosine) (PUNP6), EC 2.4.2.1, 2.4.2.4
   Deoxyinosine + phosphate <=> 2-Deoxy-D-ribose 1-phosphate + Hypoxanthine  (cytosol)
   Genes: HMPREF9607_RS12335

5. Purine-Nucleoside Phosphorylase (Deoxyadenosine) (PUNP2), EC 2.4.2.1
   2-deoxyadenosine + phosphate <=> 2-Deoxy-D-ribose 1-phosphate + Adenine  (cytosol)
   Genes: HMPREF9607_RS12335

6. Purine-Nucleoside Phosphorylase (Deoxyguanosine) (PUNP4), EC 2.4.2.1, 2.4.2.4
   Deoxyguanosine + phosphate <=> 2-Deoxy-D-ribose 1-phosphate + Guanine  (cytosol)
   Genes: HMPREF9607_RS12335

7. Purine-Nucleoside Phosphorylase (Guanosine) (PUNP3), EC 2.4.2.1, 2.4.2.15
   Guanosine + phosphate <=> Guanine + alpha-D-Ribose 1-phosphate  (cytosol)
   Genes: HMPREF9607_RS12335

8. adenosine hydrolase (ADNUC), EC 3.2.2.8
   Adenosine + H2O => Adenine + D-ribose  (cytosol)
   Genes: HMPREF9607_RS04980

9. 5-Nucleotidase (IMP) (NTD11), EC 3.1.3.5, 3.1.3.99
   H2O + IMP => Inosine + phosphate  (cytosol)
   Genes: HMPREF9607_RS13210

10. ureidoglycolate dehydrogenase (URDGLYCD), EC 1.1.1.154
   NAD+ + (-)-Ureidoglycolate => H+ + NADH + Oxalureate  (cytosol)
   Genes: HMPREF9607_RS08410

11. (S)-urdglyc[c]:nad[c]P+ oxidoreductase (URDGLYCR), EC 1.1.1.154
   NADP+ + (-)-Ureidoglycolate <=> H+ + NADPH + Oxalureate  (cytosol)
   Genes: HMPREF9607_RS08410

12. Xanthine phosphoribosyltransferase, reversible (XPPTr), EC 2.4.2.22, 2.4.2.8
   Diphosphate + Xanthosine 5-phosphate <=> 5-Phospho-alpha-D-ribose 1-diphosphate + Xanthine  (cytosol)
   Genes: HMPREF9607_RS06735 or HMPREF9607_RS02085